AGORA 1.03 Clostridium botulinum A str. ATCC 3502: Tetrahydrobiopterin metabolism
Organism: Clostridium botulinum A str. ATCC 3502
3 reactions and 3 genes.

1. 6, 7-Dihydropteridine Reductase, EC 1.5.1.34
   6,7-dihydrobiopterin + H+ + NADH -> NAD+ + 5,6,7,8-tetrahydrobiopterin  (cytosol)
   Genes: g.1398.peg.3063

2. GTP Cyclohydrolase I, EC 3.5.4.16
   GTP + H2O -> 7,8-dihydroneopterin 3-triphosphate(4-) + Formate + H+  (cytosol)
   Genes: g.1398.peg.588 or g.1398.peg.2336

3. NADPH:6, 7-Dihydropteridine Oxidoreductase Ec:1.5.1.34
   6,7-dihydrobiopterin + H+ + NADPH -> NADP+ + 5,6,7,8-tetrahydrobiopterin  (cytosol)
   Genes: g.1398.peg.3063